One subsystem of 1737424.61 (emmamglass/ProbioticsAndWomensHealth), a genome-scale metabolic model of Blautia massiliensis (ex Durand et al. 2017): 6 reactions and 15 genes.
The model file names no subsystems; reactions are grouped by the subsystem or pathway that their identifiers have in BiGG, VMH, KEGG or MetaCyc, so a group may be only a fragment of its pathway.
Gene identifiers with a prefix, such as bpw:WESB_1395, appear to be sequence matches in KEGG and can belong to other species.

1. Hexokinase, EC 2.7.1.1, 2.7.1.2
   ATP + D-Glucose ⇌ ADP + H+ + D-glucose-6-phosphate  (cytosol)
   Genes: bpw:WESB_1395 or rum:CK1_20330 or myl:C3E77_01360 or chy:CHY_0270 or sbr:SY1_10090

2. myo-Inositol:NAD+ 2-oxidoreductase, EC 1.1.1.18
   NAD + L-Inositol ⇌ 2-Inosose + NADH + H+  (cytosol)
   Genes: plm:Plim_2996 or rum:CK1_01410 or mup:A0256_12720 or rum:CK1_17990

3. Dttp:Alpha-D-Glucose-1-Phosphate Thymidylyltransferase, EC 2.7.7.24
   Glucose-1-phosphate + TTP ⇌ PPi + dTDPglucose  (cytosol)
   Genes: rum:CK1_17740 or bpj:B2904_orf2229

4. Dtdp-Glucose 4,6-Dehydratase, EC 4.2.1.46
   dTDPglucose → H2O + dTDP-4-oxo-6-deoxy-D-glucose  (cytosol)
   Genes: rum:CK1_17730

5. dTDP-4-dehydro-6-deoxy-D-glucose 3,5-epimerase, EC 5.1.3.13
   dTDP-4-oxo-6-deoxy-D-glucose ⇌ dTDP-4-oxo-L-rhamnose  (cytosol)
   Genes: rum:CK1_39190

6. Dtdp-4-Dehydrorhamnose Reductase, EC 1.1.1.133
   dTDP-4-oxo-L-rhamnose + NADPH + H+ ⇌ dTDP-rhamnose + NADP  (cytosol)
   Genes: blab:EYS05_00915 or rum:CK1_32680

Subsystem: Streptomycin biosynthesis